Path2Models BMID000000140831: Phenylalanine metabolism
Organism: Gardnerella vaginalis (strain 409-05)
7 reactions and 7 genes.
The model assigns no subsystems; reactions are grouped by the KEGG pathway of their KEGG reaction, so a group may be only a fragment of its pathway. Arrows are two-way because the pipeline did not curate directions.

reaction | equation | compartment | EC | gene rule | PMID
MNXR32168_i: L-Phenylalanine:2-oxoglutarate aminotransferase | 2-oxoglutarate + L-phenylalanine <=> keto-phenylpyruvate + L-glutamate | intracellular | 2.6.1.1, 2.6.1.24, 2.6.1.42, 2.6.1.5, 2.6.1.57, 2.6.1.58, 2.6.1.60, 2.6.1.7, 2.6.1.9 | HMPREF0424_0235 or MetaCyc_GJPT_111_MONOMER or MetaCyc_GJPT_1214_MONOMER | -
MNXR7121_i: L-phenylalanine:NAD+ oxidoreductase (deaminating) | H2O + NAD(+) + L-phenylalanine <=> H(+) + NADH(2-) + NH4(+) + keto-phenylpyruvate | intracellular | 1.4.1.20, 1.4.1.9 | HMPREF0424_0235 | -
MNXR353_i: acetaldehyde:NAD+ oxidoreductase (CoA-acetylating) | H(+) + NADH(2-) + acetyl-CoA(4-) <=> CoA + acetaldehyde + NAD(+) | intracellular | 1.2.1.10 | HMPREF0424_0254 or MetaCyc_GJPT_254_MONOMER | -
MNXR15084_i: Phenylethylalcohol:NAD+ oxidoreductase | H(+) + NADH(2-) + phenylacetaldehyde <=> 2-phenylethanol + NAD(+) | intracellular | 1.1.1.1, 1.1.1.90 | MetaCyc_GJPT_254_MONOMER or MetaCyc_GJPT_562_MONOMER | -
MNXR10200_i: L-Phenylalanine:oxygen oxidoreductase (deaminating) | H2O + dioxygen + L-phenylalanine <=> NH4(+) + keto-phenylpyruvate + hydrogen peroxide | intracellular | 1.4.3.2 | HMPREF0424_0235 | -
MNXR8072_i: L-phenylalanine:pyruvate aminotransferase | pyruvate + L-phenylalanine <=> keto-phenylpyruvate + L-alanine zwitterion | intracellular | 2.6.1.58 | HMPREF0424_0235 | -
MNXR3787_i: N-Benzoylglycine amidohydrolase | benzoate + glycine <=> N-benzoylglycine + H2O | intracellular | 3.5.1.32 | HMPREF0424_0452 | -